AGORA2 Ruminococcaceae nov ERR1203965: Arginine and proline metabolism
Organism: Ruminococcaceae nov ERR1203965
20 reactions and 27 genes.

- 5-Deoxyadenosine + H2O => 5-deoxyribose + Adenine in the cytosol. 5-deoxyadenosine nuclosidase, no gene assigned.
- N(2)-acetyl-L-ornithine + 2-Oxoglutarate <=> 2-acetamido-5-oxopentanoate + L-glutamate in the cytosol. acetylornithine transaminase (EC 2.6.1.11), encoded by ERR1203965.contigs.RAST.CDS.2844.
- ATP + L-glutamate => ADP + L-Glutamate 5-phosphate in the cytosol. glutamate 5-kinase (EC 2.7.2.11), encoded by ERR1203965.contigs.RAST.CDS.2734.
- L-Glutamate 5-phosphate + H+ + NADPH <=> L-Glutamate 5-semialdehyde + NADP+ + phosphate in the cytosol. Glutamate-5-semialdehyde dehydrogenase, reversible (EC 1.2.1.41), encoded by ERR1203965.contigs.RAST.CDS.2733.
- N(2)-acetyl-L-ornithine + L-glutamate <=> N-acetyl-L-glutamate(2-) + Ornithine in the cytosol. ornithine transacetylase (EC 2.3.1.35), encoded by ERR1203965.contigs.RAST.CDS.2846.
- N-acetyl-L-glutamate(2-) + ATP => N-acetyl-L-gamma-glutamyl phosphate(3-) + ADP in the cytosol. acetylglutamate kinase (EC 2.7.2.8), encoded by ERR1203965.contigs.RAST.CDS.2845 or ERR1203965.contigs.RAST.CDS.1255.
- Ornithine => Ammonium + L-proline in the cytosol. ornithine cyclodeaminase (EC 4.3.1.12), encoded by ERR1203965.contigs.RAST.CDS.1960.
- NADP+ + L-proline <=> 1-Pyrroline-5-carboxylate + 2 H+ + NADPH in the cytosol. L-ProlineNADP+ 5-oxidoreductase (EC 1.5.1.2), encoded by ERR1203965.contigs.RAST.CDS.2735.
- NAD+ + L-proline => 1-Pyrroline-5-carboxylate + 2 H+ + NADH in the cytosol. L-ProlineNAD+ 5-Oxidoreductase (EC 1.5.1.2, 1.5.99.8), encoded by ERR1203965.contigs.RAST.CDS.2735.
- Allophanate + H2O + 3 H+ => 2 CO2 + 2 Ammonium in the cytosol. allophanate hydrolase (EC 3.5.1.54), encoded by unknown gene and ERR1203965.contigs.RAST.CDS.433.
- 4-Guanidinobutanamide + H2O => 4-Guanidinobutanoate + Ammonium in the cytosol. amidase (EC 3.5.1.4), encoded by ERR1203965.contigs.RAST.CDS.3087.
- H2O + 2-Phenylacetamide => Ammonium + phenylacetate in the cytosol. amidase (EC 3.5.1.4), encoded by ERR1203965.contigs.RAST.CDS.3087.
- Acetamide + H2O => Acetate + Ammonium in the cytosol. amidase (EC 3.5.1.4), encoded by ERR1203965.contigs.RAST.CDS.3087.
- Acrylamide + H2O => acrylate + Ammonium in the cytosol. amidase (EC 3.5.1.4), encoded by ERR1203965.contigs.RAST.CDS.3087.
- L-arginine + H+ => agmatinium(2+) + CO2 in the cytosol. arginine decarboxylase (EC 4.1.1.19), encoded by ERR1203965.contigs.RAST.CDS.2810.
- agmatinium(2+) + H2O => Putrescine + Urea in the cytosol. agmatinase (EC 3.5.3.11), encoded by ERR1203965.contigs.RAST.CDS.2231.
- 2-Oxoglutarate + erythro-4-hydroxy-L-glutamate(1-) => 4-hydroxy-2-oxoglutarate(2-) + L-glutamate in the cytosol. L-Erythro-4-Hydroxyglutamate:2-Oxoglutarate Aminotransferase (EC 2.6.1.1), encoded by ERR1203965.contigs.RAST.CDS.771 or ERR1203965.contigs.RAST.CDS.957 or ERR1203965.contigs.RAST.CDS.2289 or ERR1203965.contigs.RAST.CDS.2870 or ERR1203965.contigs.RAST.CDS.2392 or ERR1203965.contigs.RAST.CDS.127 or ERR1203965.contigs.RAST.CDS.2290 or ERR1203965.contigs.RAST.CDS.429 or ERR1203965.contigs.RAST.CDS.3028.
- 4-hydroxy-2-oxoglutarate(2-) <=> glyoxylate + Pyruvate in the cytosol. 2-dehydro-3-deoxy-phosphogluconate aldolase (EC 4.1.2.14), encoded by (ERR1203965.contigs.RAST.CDS.3476 or ERR1203965.contigs.RAST.CDS.2879 or ERR1203965.contigs.RAST.CDS.2878 or ERR1203965.contigs.RAST.CDS.2618) and (ERR1203965.contigs.RAST.CDS.2618 or ERR1203965.contigs.RAST.CDS.3476 or ERR1203965.contigs.RAST.CDS.2879 or ERR1203965.contigs.RAST.CDS.2878).
- 5-Methylthioadenosine + H2O => 5-Methylthio-D-ribose + Adenine in the cytosol. methylthioadenosine nucleosidase (EC 3.2.2.16), encoded by ERR1203965.contigs.RAST.CDS.2305 and ERR1203965.contigs.RAST.CDS.2305.
- 5-Methylthio-5-deoxy-D-ribose 1-phosphate <=> 5-Methylthio-5-deoxy-D-ribulose 1-phosphate in the cytosol. 5-Methylthioribose-1-Phosphate Isomerase (EC 5.3.1.23), encoded by ERR1203965.contigs.RAST.CDS.2088.

Genes: ERR1203965.contigs.RAST.CDS.2845, ERR1203965.contigs.RAST.CDS.1255, ERR1203965.contigs.RAST.CDS.2844, ERR1203965.contigs.RAST.CDS.2231, ERR1203965.contigs.RAST.CDS.433, ERR1203965.contigs.RAST.CDS.3087, ERR1203965.contigs.RAST.CDS.2810, ERR1203965.contigs.RAST.CDS.3476, ERR1203965.contigs.RAST.CDS.2879, ERR1203965.contigs.RAST.CDS.2878, ERR1203965.contigs.RAST.CDS.2618, ERR1203965.contigs.RAST.CDS.771, ERR1203965.contigs.RAST.CDS.957, ERR1203965.contigs.RAST.CDS.2289, ERR1203965.contigs.RAST.CDS.2870, ERR1203965.contigs.RAST.CDS.2392, ERR1203965.contigs.RAST.CDS.127, ERR1203965.contigs.RAST.CDS.2290, ERR1203965.contigs.RAST.CDS.429, ERR1203965.contigs.RAST.CDS.3028, ERR1203965.contigs.RAST.CDS.2733, ERR1203965.contigs.RAST.CDS.2734, ERR1203965.contigs.RAST.CDS.2305, ERR1203965.contigs.RAST.CDS.2088, ERR1203965.contigs.RAST.CDS.1960, ERR1203965.contigs.RAST.CDS.2846, ERR1203965.contigs.RAST.CDS.2735